One subsystem of AGORA2 Escherichia coli DEC8D, a genome-scale metabolic model of Escherichia coli DEC8D, version 2.01: 21 reactions and 24 genes.

reaction | equation | compartment | EC | gene rule | PMID
Lysine biosynthesis AAA pathway 2/AcetylCoA to Lysine | N2-Acetyl-L-aminoadipyl-delta-phosphate + Nicotinamide adenine dinucleotide phosphate - reduced → N2-Acetyl-L-aminoadipate semialdehyde + Nicotinamide adenine dinucleotide phosphate + hydrogenphosphate | cytosol | - | WP_000799956.1 or ECDEC8D_RS04835 or WP_001289165.1 | -
N2-(D-1-carboxylethyl)-L-lysine:NADP+ oxidoreductase (L-lysine-forming) | Water + Lysopine + Nicotinamide adenine dinucleotide phosphate ⇌ proton + L-lysine + Nicotinamide adenine dinucleotide phosphate - reduced + Pyruvate | cytosol | - | ECDEC8D_RS22485 or WP_001295331.1 | -
Lysine 2,3-aminomutase (EC 5.4.3.2) | L-lysine ⇌ (3S)-3,6-Diaminohexanoate | cytosol | 5.4.3.2 | ECDEC8D_RS01000 | -
lysine decarboxylase | proton + L-lysine → 1,5-Diaminopentane + Carbon dioxide | cytosol | 4.1.1.18 | (WP_001295380.1 or WP_000978647.1) or ECDEC8D_RS01705 or ECDEC8D_RS23685 | -
Cadaverine aminotranferase | 1,5-Diaminopentane + 2-Oxoglutarate → L-glutamate + Water + proton + Piperideine | cytosol | - | - | -
5-aminopentanoate:2-oxoglutarate aminotransferase | 5-Aminopentanoate + 2-Oxoglutarate ⇌ L-glutamate + 5-Oxopentanoate | cytosol | 2.6.1.48 | - | -
succinyldiaminopimelate transaminase | 2-Oxoglutarate + N-Succinyl-LL-2,6-diaminoheptanedioate ⇌ L-glutamate + N-Succinyl-2-L-amino-6-oxoheptanedioate | cytosol | 2.6.1.17 | 868173.3.4382_8.peg | -
glutarate-semialdehyde:NAD+ oxidoreductase | Water + Nicotinamide adenine dinucleotide + 5-Oxopentanoate ⇌ Glutarate + 2 proton + Nicotinamide adenine dinucleotide - reduced | cytosol | 1.2.1.20 | - | -
glutaryl-CoA synthetase | ATP + Coenzyme A + Glutarate → ADP + glutaryl-CoA(5-) + hydrogenphosphate | cytosol | 6.2.1.6 | - | -
Piperideine dehydrogenase | 2 Water + Nicotinamide adenine dinucleotide + Piperideine → 5-Aminopentanoate + proton + Nicotinamide adenine dinucleotide - reduced | cytosol | 1.5.1 | - | -
Lysine racemase | L-lysine ⇌ D-lysine | cytosol | - | ECDEC8D_RS11240 or ECDEC8D_RS03095 | -
D-2,6-Diaminohexanoic acid 5,6-aminomutase | D-lysine ⇌ 2,5-Diaminohexanoate | cytosol | - | WP_000045291.1 | -
4-hydroxy-tetrahydrodipicolinate synthase | L-Aspartate 4-semialdehyde + Pyruvate ⇌ 4-hydroxy-tetrahydrodipicolinate + Water + proton | cytosol | - | 868173.3.3216.peg | -
4-hydroxy-tetrahydrodipicolinate reductase | 4-hydroxy-tetrahydrodipicolinate + proton + Nicotinamide adenine dinucleotide - reduced ⇌ Water + Nicotinamide adenine dinucleotide + 2,3,4,5-Tetrahydrodipicolinate | cytosol | - | 868173.3.134.peg | -
tetrahydrodipicolinate succinylase | Water + Succinyl-CoA + 2,3,4,5-Tetrahydrodipicolinate → Coenzyme A + N-Succinyl-2-L-amino-6-oxoheptanedioate | cytosol | 2.3.1.117 | 868173.3.278.peg | -
N-acetyl-L,L-diaminopimelate deacetylase | Water + N6-Acetyl-LL-2,6-diaminoheptanedioate ⇌ LL-2,6-Diaminoheptanedioate + Acetate | cytosol | 3.5.1.47 | 868173.3.4801_17.peg | -
diaminopimelate epimerase | LL-2,6-Diaminoheptanedioate ⇌ meso-2,6-Diaminoheptanedioate | cytosol | 5.1.1.7 | ECDEC8D_RS03265 or WP_001160654.1 | -
diaminopimelate decarboxylase | meso-2,6-Diaminoheptanedioate + proton → Carbon dioxide + L-lysine | cytosol | 4.1.1.20 | 868173.3.2864_21.peg or 868173.3.4816_22.peg | -
HMR 6975 | S-Adenosyl-L-methionine + Peptidyl-L-lysine → Protein N6-Methyl-L-Lysine + S-Adenosyl-L-homocysteine | cytosol | 2.1.1.43 | ECDEC8D_RS11760 | -
S-Adenosyl-L-Methionine:Cytochrome-C-L-Lysine N6-Methyltransferase | Protein N6-Methyl-L-Lysine + S-Adenosyl-L-methionine → Protein N6,N6-dimethyl-L-lysine + S-Adenosyl-L-homocysteine | cytosol | 2.1.1.43 | ECDEC8D_RS11760 | -
succinyl-diaminopimelate desuccinylase | Water + N-Succinyl-LL-2,6-diaminoheptanedioate → LL-2,6-Diaminoheptanedioate + Succinate | cytosol | 3.5.1.18 | 868173.3.3207.peg | -

Subsystem: Lysine metabolism